# De Novo Triacylglycerol Biosynthesis TG(i-22:0/i-22:0/i-17:0) (SMP0107966, PW109007)

Organism: Rattus norvegicus
Category: Metabolite Pathway / Metabolic

## Steps
1. NADH + Dihydroxyacetone phosphate + Hydrogen Ion => NAD + Glycerol 3-phosphate; catalysed by Glycerol-3-phosphate dehydrogenase [NAD(+)], cytoplasmic (Gpd1l)
2. Isodocosanoyl-CoA + Glycerol 3-phosphate => Coenzyme A + LPA(i-22:0/0:0); catalysed by Glycerol-3-phosphate acyltransferase 2, mitochondrial (Gpat2)
3. Transport: LPA(i-22:0/0:0) [Mitochondrial Outer Membrane] => LPA(i-22:0/0:0) [Endoplasmic Reticulum Membrane]
4. LPA(i-22:0/0:0) + Isodocosanoyl-CoA => Coenzyme A + PA(i-22:0/i-22:0); catalysed by 1-acylglycerol-3-phosphate O-acyltransferase 1
5. Water + PA(i-22:0/i-22:0) => DG(i-22:0/i-22:0/0:0) + Phosphate; catalysed by Lipin 2
6. DG(i-22:0/i-22:0/0:0) + Isoheptadecanoyl-CoA => Coenzyme A + TG(i-22:0/i-22:0/i-17:0); catalysed by Diacylglycerol O-acyltransferase (Dgat1)

## Linked pathways
Glycolysis via Dihydroxyacetone phosphate

## Proteins
Glycerol-3-phosphate dehydrogenase [NAD(+)] (Gpd1l, D3ZAP9); Glycerol-3-phosphate acyltransferase 2, mitochondrial (Gpat2, D3ZI76); 1-acylglycerol-3-phosphate O-acyltransferase 1; Lipin 2; Diacylglycerol O-acyltransferase 1 (Dgat1, Q9ERM3)

## Metabolites
Coenzyme A; DG(i-22:0/i-22:0/0:0); Dihydroxyacetone phosphate; Glycerol 3-phosphate; Hydrogen Ion; Isodocosanoyl-CoA; Isoheptadecanoyl-CoA; LPA(i-22:0/0:0); NAD; NADH; PA(i-22:0/i-22:0); Phosphate; TG(i-22:0/i-22:0/i-17:0); Water

## Description
A triglyceride (TG, triacylglycerol, TAG, or triacylglyceride) is an ester derived from glycerol and three fatty acids. Triglycerides are the main constituents of body fat in humans and other animals, as well as vegetable fat. They are also present in the blood to enable the bidirectional transference of adipose fat and blood glucose from the liver, and are a major component of human skin oils (Wikipedia). De novo biosynthesis of triglycerides is also known as the phosphatidic acid pathway, and it is mainly associated with the liver and adipose tissue. All membrane-localized enzymes are coloured dark green in the image. First, dihydroxyacetone phosphate (or glycerone phosphate) from glycolysis is used by the cytosolic enzyme glycerol-3-phosphate dehydrogenase [NAD(+)] to synthesize sn-glycerol 3-phosphate. Second, the mitochondrial outer membrane enzyme glycerol-3-phosphate acyltransferase esterifies an acyl-group to the sn-1 position of sn-glycerol 3-phosphate to form 1-acyl-sn-glycerol 3-phosphate (lysophosphatidic acid or LPA). The next three steps are localized to the endoplasmic reticulum membrane. The enzyme 1-acyl-sn-glycerol-3-phosphate acyltransferase converts LPA into phosphatidic acid (1,2-diacyl-sn-glycerol 3-phosphate) by esterifying an acyl-group to the sn-2 position of the glycerol backbone. Next, magnesium-dependent phosphatidate phosphatase catalyzes the conversion of phosphatidic acid into diacylglycerol. Last, the enzyme diacylglycerol O-acyltransferase synthesizes triacylglycerol from diacylglycerol and a fatty acyl-CoA.

## References
PMID 15057822, PMID 22673903